Pyrimidine metabolism in an organism or community that the file does not name
Subsystem of SRR9219925.asm1 (Gibbons-Lab/2021_microbiome_course_data), a genome-scale metabolic model of an organism or community that the file does not name. It holds 21 reactions and 7 genes.
The model file names no subsystems; reactions are grouped by the subsystem or pathway that their identifiers have in BiGG, VMH, KEGG or MetaCyc, so a group may be only a fragment of its pathway.

- Cytidine + DATP → CMP + DADP + H+ in the cytosol. DATP:cytidine 5'-phosphotransferase (EC 2.7.1.48), encoded by k141_866_10. KEGG R01548; MetaNetX MNXR97172.
- DATP + Uridine → DADP + H+ + UMP in the cytosol. DATP:uridine 5'-phosphotransferase (EC 2.7.1.48), encoded by k141_866_10. KEGG R01549; MetaNetX MNXR97177.
- DCMP + H2O + H+ → DUMP + Ammonium in the cytosol. DCMP deaminase (EC 3.5.4.12), encoded by k141_239_3. Rhea 22924, 22925; KEGG R01663; MetaNetX MNXR97185.
- Cytidine + DGTP → CMP + DGDP + H+ in the cytosol. DGTP:cytidine 5'-phosphotransferase (EC 2.7.1.48), encoded by k141_866_10. KEGG R02091; MetaNetX MNXR97326.
- DGTP + Uridine → DGDP + H+ + UMP in the cytosol. DGTP:uridine 5'-phosphotransferase (EC 2.7.1.48), encoded by k141_866_10. KEGG R01880; MetaNetX MNXR97351.
- 5,6-dihydrouracil + H2O → N-Carbamoyl-beta-alanine + H+ in the cytosol. Dihydropyrimidinase (EC 3.5.2.2), encoded by k141_690_106. Rhea 16121, 16122; KEGG R02269; MetaNetX MNXR97432.
- N-Carbamoyl-beta-alanine + H2O + 2 H+ → Beta-Alanine + CO2 + Ammonium in the cytosol. Beta-ureidopropionase (EC 3.5.1.6), encoded by k141_129_16. Rhea 11184, 11185; KEGG R00905; MetaNetX MNXR96347.
- Cytidine + DTTP → CMP + DTDP + H+ in the cytosol. DTTP:cytidine 5'-phosphotransferase (EC 2.7.1.48), encoded by k141_866_10. KEGG R02096; MetaNetX MNXR97808.
- DTTP + Uridine → DTDP + H+ + UMP in the cytosol. DTTP:uridine 5'-phosphotransferase (EC 2.7.1.48), encoded by k141_866_10. KEGG R02097; MetaNetX MNXR97811.
- H2O + UTP → H+ + Phosphate + UDP in the cytosol. Nucleoside-triphosphatase (UTP) (EC 3.1.3.2, 3.6.1.15, 3.6.1.39, 3.6.1.5), encoded by k141_210_54. KEGG R00159; MetaNetX MNXR101933.
- CTP + Reduced FMN → DCTP + FMN C17H19N4O9P + H2O in the cytosol. RNTR3_2, encoded by k141_141_15.
- Cytidine + DCTP → CMP + DCDP + H+ in the cytosol. DCTP:cytidine 5'-phosphotransferase (EC 2.7.1.48), encoded by k141_866_10. KEGG R02371; MetaNetX MNXR97200.
- DCTP + Uridine → DCDP + H+ + UMP in the cytosol. DCTP:uridine 5'-phosphotransferase (EC 2.7.1.48), encoded by k141_866_10. KEGG R02327; MetaNetX MNXR97206.
- Reduced FMN + UTP → DUTP + FMN C17H19N4O9P + H2O in the cytosol. RNTR4_2, encoded by k141_141_15.
- Cytidine + DUTP ⇌ CMP + DUDP + H+ in the cytosol. DUTP:cytidine 5'-phosphotransferase (EC 2.7.1.48), encoded by k141_866_10. KEGG R02372; MetaNetX MNXR97821.
- DUTP + Uridine → DUDP + H+ + UMP in the cytosol. DUTP:uridine 5'-phosphotransferase (EC 2.7.1.48), encoded by k141_866_10. KEGG R02332; MetaNetX MNXR97823.
- Cytidine + UTP → CMP + H+ + UDP in the cytosol. UTP:cytidine 5'-phosphotransferase (EC 2.7.1.48), encoded by k141_866_10. KEGG R00516; MetaNetX MNXR105173.
- Uridine + UTP → H+ + UDP + UMP in the cytosol. UTP:uridine 5'-phosphotransferase (EC 2.7.1.48), encoded by k141_866_10. KEGG R00967; MetaNetX MNXR105177.
- Cytidine + ITP → CMP + H+ + IDP in the cytosol. ITP:cytidine 5'-phosphotransferase (EC 2.7.1.48), encoded by k141_866_10. KEGG R00962; MetaNetX MNXR100885.
- H+ + IDP + Phosphoenolpyruvate → ITP + Pyruvate in the cytosol. Pyruvate kinase(5) (EC 2.7.1.40), encoded by k141_282_7. KEGG R00724; MetaNetX MNXR103374.
- ITP + Uridine → H+ + IDP + UMP in the cytosol. Uridine kinase (ITP:Uridine) (EC 2.7.1.48), encoded by k141_866_10. KEGG R00970; MetaNetX MNXR105164.